Methionine Metabolism in Escherichia coli str. K-12 substr. MG1655
Subsystem of ijo1366_reduced (dmccloskey/SBaaS), a genome-scale metabolic model of Escherichia coli str. K-12 substr. MG1655. It holds 12 reactions and 11 genes.

1. S-adenosylhomocysteine nucleosidase (AHCYSNS), EC 3.2.2.9
   S-Adenosyl-L-homocysteine + H2O → S-Ribosyl-L-homocysteine + Adenine  (cytoplasm)
   Genes: mtn

2. S-ribosylhomocysteine cleavage enzyme (RHCCE), EC 4.4.1.21
   S-Ribosyl-L-homocysteine → 4,5-dihydroxy-2,3-pentanedione + L-Homocysteine  (cytoplasm)
   Genes: luxS

3. 4,5-dihydroxy-2,3-pentanedione cyclization (spontaneous) (DHPTDCs2)
   4,5-dihydroxy-2,3-pentanedione → (2R,4S)-2-methyl-2,4-dihydroxydihydrofuran-3-one  (cytoplasm)
   Genes: none (spontaneous)

4. (2R,4S)-2-methyl-2,3,3,4-tetrahydroxytetrahydrofuran synthesis (spontaneous) (MTHTHFSs)
   (2R,4S)-2-methyl-2,4-dihydroxydihydrofuran-3-one + H2O → (2R,4S)-2-methyl-2,3,3,4-tetrahydroxytetrahydrofuran  (cytoplasm)
   Genes: none (spontaneous)

5. homocysteine S-methyltransferase (HCYSMT), EC 2.1.1, 2.1.1.10
   L-Homocysteine + S-Adenosyl-L-methionine → L-Methionine + S-Adenosyl-L-homocysteine + H+  (cytoplasm)
   Genes: mmuM

6. methionine adenosyltransferase (METAT), EC 2.5.1.6
   L-Methionine + ATP + H2O → Diphosphate + S-Adenosyl-L-methionine + Phosphate  (cytoplasm)
   Genes: metK

7. methionine oxidation (spontaneous) (METOX1s)
   L-Methionine + Hydrogen peroxide → L-Methionine Sulfoxide + H2O  (cytoplasm)
   Genes: none (spontaneous)

8. L-methionine-S-oxide reductase (METSOXR1), EC 1.8.4.13, 1.8.4.14
   L-Methionine Sulfoxide + Reduced thioredoxin → L-Methionine + H2O + Oxidized thioredoxin  (cytoplasm)
   Genes: (msrA and trxC) or (msrA and trxA) or (bisC and trxC) or (bisC and trxA)

9. methionine oxidation 2 (spontaneous) (METOX2s)
   L-Methionine + Hydrogen peroxide → L-methionine-R-sulfoxide + H2O  (cytoplasm)
   Genes: none (spontaneous)

10. L-methionine-R-sulfoxide reductase (METSOXR2), EC 1.8.4.14
   Reduced thioredoxin + L-methionine-R-sulfoxide → L-Methionine + H2O + Oxidized thioredoxin  (cytoplasm)
   Genes: (msrB and trxC) or (msrB and trxA)

11. Homocysteine Methyltransferase (HCYSMT2), EC 2.1.1.10
   L-Homocysteine + S-Methyl-L-methionine → 2 L-Methionine + H+  (cytoplasm)
   Genes: mmuM Closed in the default model.

12. methionine synthase (METS), EC 2.1.1.13
   L-Homocysteine + 5-Methyltetrahydrofolate → L-Methionine + H+ + 5,6,7,8-Tetrahydrofolate  (cytoplasm)
   Genes: metH or metE

Genes: mtn, mmuM, metK, metH, metE, msrA, trxC, trxA, bisC, msrB, luxS